Path2Models BMID000000142578: Cyanoamino acid metabolism
Organism: Desulfovibrio vulgaris (strain RCH1)
4 reactions and 5 genes.
The model assigns no subsystems; reactions are grouped by the KEGG pathway of their KEGG reaction, so a group may be only a fragment of its pathway. Arrows are two-way because the pipeline did not curate directions.

reaction | equation | compartment | EC | gene rule | PMID
MNXR2619_i: 5,10-Methylenetetrahydrofolate:glycine hydroxymethyltransferase | (6R)-5,10-methylenetetrahydrofolate + H2O + glycine <=> L-serine + (6S)-5,6,7,8-tetrahydrofolate | intracellular | 2.1.2.1 | Deval_1111 or Deval_1608 | -
MNXR2273_i: Formamide amidohydrolase | formamide + H2O <=> NH4(+) + formate | intracellular | 3.5.1.49 | Deval_1077 | -
MNXR844_i: L-aspartate:ammonia ligase (AMP-forming) | H(+) + diphosphate(3-) + AMP + L-asparagine zwitterion <=> NH4(+) + ATP + L-aspartate(1-) | intracellular | 6.3.1.1, 6.3.5.4 | Deval_2786 or Deval_3167 | -
MNXR842_i: L-Asparagine amidohydrolase | NH4(+) + L-aspartate(1-) <=> L-asparagine zwitterion + H2O | intracellular | 3.5.1.1, 3.5.1.38, 3.5.5.4 | Deval_2786 or Deval_3167 | -

Genes: Deval_1111, Deval_1608, Deval_1077, Deval_2786, Deval_3167